One subsystem of Lactobacillus plantarum strain TMW 1.708 (Tjmoutinho/Lactobacillus), a genome-scale metabolic model of Lactiplantibacillus plantarum: 6 reactions and 1 gene.
The model file names no subsystems; reactions are grouped by the subsystem or pathway that their identifiers have in BiGG, VMH, KEGG or MetaCyc, so a group may be only a fragment of its pathway.

reaction | equation | compartment | EC | gene rule | PMID
hydroxycinnamoyl-CoA:anthocyanidin 3,5-diglucoside 5-O-glucoside-6'''-O-hydroxycinnamoyltransferase | 4-Coumaroyl-CoA + Pelargonin <=> CoA + Pelargonidin 3-O-beta-D-glucoside 5-O-(6-coumaroyl-beta-D-glucoside) | cytosol | 2.3.1.153 | 1590_._471_._peg_._395 | -
hydroxycinnamoyl-CoA:anthocyanidin 3,5-diglucoside 5-O-glucoside-6'''-O-hydroxycinnamoyltransferase | Caffeoyl-CoA + Cyanin <=> CoA + Cyanidin 3-glucoside 5-caffeoylglucoside | cytosol | 2.3.1.153 | 1590_._471_._peg_._395 | -
hydroxycinnamoyl-CoA:anthocyanidin 3,5-diglucoside 5-O-glucoside-6'''-O-hydroxycinnamoyltransferase | Caffeoyl-CoA + Delphin <=> CoA + Delphinidin 3-glucoside 5-caffoyl-glucoside | cytosol | 2.3.1.153 | 1590_._471_._peg_._395 | -
hydroxycinnamoyl-CoA:anthocyanidin 3,5-diglucoside 5-O-glucoside-6'''-O-hydroxycinnamoyltransferase | 4-Coumaroyl-CoA + Delphin <=> CoA + Delphinidin 3-O-beta-D-glucoside 5-O-(6-coumaroyl-beta-D-glucoside) | cytosol | 2.3.1.153 | 1590_._471_._peg_._395 | -
hydroxycinnamoyl-CoA:anthocyanidin 3,5-diglucoside 5-O-glucoside-6'''-O-hydroxycinnamoyltransferase | Caffeoyl-CoA + Pelargonin <=> CoA + Pelargonidin 3-glucoside 5-caffeoylglucoside | cytosol | 2.3.1.153 | 1590_._471_._peg_._395 | -
hydroxycinnamoyl-CoA:anthocyanidin 3,5-diglucoside 5-O-glucoside-6'''-O-hydroxycinnamoyltransferase | 4-Coumaroyl-CoA + Cyanin <=> CoA + Cyanidin 3-O-beta-D-glucoside 5-O-(6-coumaroyl-beta-D-glucoside) | cytosol | 2.3.1.153 | 1590_._471_._peg_._395 | -

Subsystem: Anthocyanin biosynthesis